A KEGG organism pathway
Organism: Proteus mirabilis CYPV1 (Prokaryotes > Bacteria > Enterobacteria > Proteus)
Projected from a reference pathway through KEGG orthologs, so not all of it need apply to this organism.
Only part of this genome's gene assignments is listed here. (part 2 of 2)

Reaction sequence 9:
(2) Carbamoyl phosphate => N-Carbamoyl-L-aspartate. Carbamoyl phosphate + L-Aspartate <=> Orthophosphate + N-Carbamoyl-L-aspartate (R01397, EC 2.1.3.2). Catalysed by aspartate carbamoyltransferase catalytic subunit: AOB99_01730; aspartate carbamoyltransferase regulatory subunit: AOB99_01725.
(3) N-Carbamoyl-L-aspartate => (S)-Dihydroorotate. (S)-Dihydroorotate + H2O <=> N-Carbamoyl-L-aspartate (R01993, EC 3.5.2.3). Catalysed by dihydroorotase: AOB99_10360.
(4) (S)-Dihydroorotate => Orotate. (S)-Dihydroorotate + Quinone <=> Orotate + Hydroquinone (R01868, EC 1.3.5.2). Catalysed by dihydroorotate dehydrogenase: AOB99_06295.
(5) Orotate + 5-Phospho-alpha-D-ribose 1-diphosphate => Orotidine 5'-phosphate. Orotidine 5'-phosphate + Diphosphate <=> Orotate + 5-Phospho-alpha-D-ribose 1-diphosphate (R01870, EC 2.4.2.10). Catalysed by orotate phosphoribosyltransferase: pyrE (AOB99_00110).
(6) Orotidine 5'-phosphate => UMP. Orotidine 5'-phosphate <=> UMP + CO2 (R00965, EC 4.1.1.23). Catalysed by orotidine-5'-phosphate decarboxylase: AOB99_08525.

Reaction sequence 10:
(1) UMP <=> UDP. ATP + UMP <=> ADP + UDP (R00158, EC 2.7.4.22). Catalysed by uridylate kinase: AOB99_13355.
(2) UDP <=> UTP. ATP + UDP <=> ADP + UTP (R00156, EC 2.7.4.6). Catalysed by nucleoside-diphosphate kinase: AOB99_11310.
(3) UTP => CTP. ATP + UTP + Ammonia <=> ADP + Orthophosphate + CTP (R00571, EC 6.3.4.2). Catalysed by CTP synthase: pyrG (AOB99_03860). Alternatively: ATP + UTP + L-Glutamine + H2O <=> ADP + Orthophosphate + CTP + L-Glutamate (R00573, EC 6.3.4.2). Catalysed by CTP synthase: pyrG.
(4) CTP <=> CDP. ATP + CDP <=> ADP + CTP (R00570, EC 2.7.4.6). Catalysed by nucleoside-diphosphate kinase: AOB99_11310.

Reaction sequence 11:
(1) Pimeloyl-[acyl-carrier protein] => 8-Amino-7-oxononanoate. Pimeloyl-[acyl-carrier protein] + L-Alanine <=> 8-Amino-7-oxononanoate + Acyl-carrier protein + CO2 (R10124, EC 2.3.1.47). Catalysed by 8-amino-7-oxononanoate synthase: AOB99_05415.
(2) New starting compound: Pimeloyl-CoA => 8-Amino-7-oxononanoate. Pimeloyl-CoA + L-Alanine <=> 8-Amino-7-oxononanoate + CoA + CO2 (R03210, EC 2.3.1.47). Catalysed by 8-amino-7-oxononanoate synthase: AOB99_05415.
(3) 8-Amino-7-oxononanoate => 7,8-Diaminononanoate. S-Adenosyl-L-methionine + 8-Amino-7-oxononanoate <=> S-Adenosyl-4-methylthio-2-oxobutanoate + 7,8-Diaminononanoate (R03231, EC 2.6.1.62). Catalysed by adenosylmethionine---8-amino-7-oxononanoate aminotransferase: AOB99_05405.
(4) 7,8-Diaminononanoate => Dethiobiotin. ATP + 7,8-Diaminononanoate + CO2 <=> ADP + Orthophosphate + Dethiobiotin (R03182, EC 6.3.3.3). Catalysed by dethiobiotin synthetase: bioD (AOB99_05425), AOB99_08420.
(5) Dethiobiotin => Biotin. Dethiobiotin + Sulfur donor + 2 S-Adenosyl-L-methionine + 2 e- + 2 H+ <=> Biotin + 2 L-Methionine + 2 5'-Deoxyadenosine (R01078, EC 2.8.1.6). Catalysed by biotin synthase: AOB99_05410.

Reaction sequence 12:
(1) GTP => (8S)-3',8-Cyclo-7,8-dihydroguanosine 5'-triphosphate. GTP + S-Adenosyl-L-methionine + Reduced acceptor <=> (8S)-3',8-Cyclo-7,8-dihydroguanosine 5'-triphosphate + 5'-Deoxyadenosine + L-Methionine + Acceptor (R09394, EC 4.1.99.22). Catalysed by GTP 3',8-cyclase: moaA (AOB99_05445).
(2) (8S)-3',8-Cyclo-7,8-dihydroguanosine 5'-triphosphate => Precursor Z. (8S)-3',8-Cyclo-7,8-dihydroguanosine 5'-triphosphate + H2O <=> Precursor Z + Diphosphate (R11372, EC 4.6.1.17). Catalysed by cyclic pyranopterin monophosphate synthase: moaC (AOB99_05450).
(3) Precursor Z => Molybdopterin. Precursor Z + 2 Thiocarboxy-[sulfur-carrier protein] <=> Molybdopterin + 2 Sulfur-carrier protein (R09395, EC 2.8.1.12). Catalysed by molybdopterin synthase catalytic subunit: moaE (AOB99_05460).
(4) Molybdopterin => Adenylated molybdopterin. ATP + Molybdopterin <=> Diphosphate + Adenylated molybdopterin (R09726, EC 2.7.7.75). Catalysed by molybdopterin adenylyltransferase: mogA (AOB99_02905).
(5) Adenylated molybdopterin => Molybdoenzyme molybdenum cofactor. Adenylated molybdopterin + Molybdate <=> Molybdoenzyme molybdenum cofactor + AMP + H2O (R09735, EC 2.10.1.1). Catalysed by molybdopterin molybdotransferase: AOB99_05580.

Reaction sequence 13:
(1) IMP => N6-(1,2-Dicarboxyethyl)-AMP. GTP + IMP + L-Aspartate <=> GDP + Orthophosphate + N6-(1,2-Dicarboxyethyl)-AMP (R01135, EC 6.3.4.4). Catalysed by adenylosuccinate synthase: AOB99_01290.
(2) N6-(1,2-Dicarboxyethyl)-AMP => AMP. N6-(1,2-Dicarboxyethyl)-AMP <=> Fumarate + AMP (R01083, EC 4.3.2.2). Catalysed by adenylosuccinate lyase: AOB99_06865, AOB99_16140.
(3) AMP => ADP. ATP + AMP <=> 2 ADP (R00127, EC 2.7.4.3). Catalysed by adenylate kinase: adk (AOB99_12845).
(4) ADP => ATP. ATP + NDP <=> ADP + Nucleoside triphosphate (R00331, EC 2.7.4.6). Catalysed by nucleoside-diphosphate kinase: AOB99_11310.

Reaction sequence 14:
(1) Tetrahydrofolate => 5,10-Methylenetetrahydrofolate. 5,10-Methylenetetrahydrofolate + Glycine + H2O <=> Tetrahydrofolate + L-Serine (R00945, EC 2.1.2.1). Catalysed by glycine hydroxymethyltransferase: AOB99_11400.
(2) 5,10-Methylenetetrahydrofolate <=> 5,10-Methenyltetrahydrofolate. 5,10-Methylenetetrahydrofolate + NADP+ <=> 5,10-Methenyltetrahydrofolate + NADPH (R01220, EC 1.5.1.5). Catalysed by methylenetetrahydrofolate dehydrogenase (NADP+) / methenyltetrahydrofolate cyclohydrolase: AOB99_12710.
(3) 5,10-Methenyltetrahydrofolate <=> 10-Formyltetrahydrofolate. 5,10-Methenyltetrahydrofolate + H2O <=> 10-Formyltetrahydrofolate + H+ (R01655, EC 3.5.4.9). Catalysed by methylenetetrahydrofolate dehydrogenase (NADP+) / methenyltetrahydrofolate cyclohydrolase: AOB99_12710.
(4) 10-Formyltetrahydrofolate => Tetrahydrofolate. Tetrahydrofolate + Formate + ATP <=> ADP + Orthophosphate + 10-Formyltetrahydrofolate (R00943, EC 6.3.4.3). Catalysed by formate--tetrahydrofolate ligase: AOB99_05745.

Reaction sequence 15:
(1) Octanoyl-[acp] => [Lipoyl-carrier protein E2]-N6-octanoyl-L-lysine. Octanoyl-[acp] + Lipoyl-carrier protein E2 <=> [Lipoyl-carrier protein E2]-N6-octanoyl-L-lysine + Acyl-carrier protein (R12427, EC 2.3.1.181). Catalysed by lipoyl(octanoyl) transferase: AOB99_04870.
(2) [Lipoyl-carrier protein E2]-N6-octanoyl-L-lysine => Enzyme N6-(dihydrolipoyl)lysine. [Lipoyl-carrier protein E2]-N6-octanoyl-L-lysine + [Fe-S] cluster scaffold protein carrying a [4Fe-4S]2+ cluster + 2 S-Adenosyl-L-methionine + 2 Reduced [2Fe-2S] ferredoxin + 8 H+ <=> Enzyme N6-(dihydrolipoyl)lysine + [Fe-S] cluster scaffold protein + 2 Hydrogen sulfide + 4 Fe2+ + 2 L-Methionine + 2 5'-Deoxyadenosine + 2 Oxidized [2Fe-2S] ferredoxin (R12423, EC 2.8.1.8). Catalysed by lipoyl synthase: AOB99_04865.
(3) From the substrate of step 1: Octanoyl-[acp] => [Glycine cleavage system H]-N6-octanoyl-L-lysine. Octanoyl-[acp] + Glycine cleavage system H <=> [Glycine cleavage system H]-N6-octanoyl-L-lysine + Acyl-carrier protein (R12428, EC 2.3.1.181). Catalysed by lipoyl(octanoyl) transferase: AOB99_04870.
(4) [Glycine cleavage system H]-N6-octanoyl-L-lysine => Dihydrolipoylprotein. [Glycine cleavage system H]-N6-octanoyl-L-lysine + [Fe-S] cluster scaffold protein carrying a [4Fe-4S]2+ cluster + 2 S-Adenosyl-L-methionine + 2 Reduced [2Fe-2S] ferredoxin + 8 H+ <=> Dihydrolipoylprotein + [Fe-S] cluster scaffold protein + 2 Hydrogen sulfide + 4 Fe2+ + 2 L-Methionine + 2 5'-Deoxyadenosine + 2 Oxidized [2Fe-2S] ferredoxin (R12424, EC 2.8.1.8). Catalysed by lipoyl synthase: AOB99_04865.

Reaction sequence 16:
(1) L-Glutamate => gamma-L-Glutamyl-L-cysteine. ATP + L-Glutamate + L-Cysteine <=> ADP + Orthophosphate + gamma-L-Glutamyl-L-cysteine (R00894, EC 6.3.2.2). Catalysed by glutamate---cysteine ligase: AOB99_04635.
(2) gamma-L-Glutamyl-L-cysteine => Glutathione. ATP + gamma-L-Glutamyl-L-cysteine + Glycine <=> ADP + Orthophosphate + Glutathione (R00497, EC 6.3.2.3). Catalysed by glutathione synthase: AOB99_04425.

Reaction sequence 17 (genes listed for only part of it):
(1) L-Valine <=> 3-Methyl-2-oxobutanoic acid. L-Valine + 2-Oxoglutarate <=> 3-Methyl-2-oxobutanoic acid + L-Glutamate (R01214, EC 2.6.1.42). Catalysed by branched-chain amino acid aminotransferase: AOB99_00930.
(2) 3-Methyl-2-oxobutanoic acid => 2-Dehydropantoate. 5,10-Methylenetetrahydrofolate + 3-Methyl-2-oxobutanoic acid + H2O <=> Tetrahydrofolate + 2-Dehydropantoate (R01226, EC 2.1.2.11). Catalysed by 3-methyl-2-oxobutanoate hydroxymethyltransferase: panB (AOB99_03775).
(3) 2-Dehydropantoate => (R)-Pantoate. (R)-Pantoate + NADP+ <=> 2-Dehydropantoate + NADPH + H+ (R02472, EC 1.1.1.169). Catalysed by 2-dehydropantoate 2-reductase: AOB99_03325.
(4) New starting compound: L-Aspartate => beta-Alanine. L-Aspartate <=> beta-Alanine + CO2 (R00489, EC 4.1.1.11). Catalysed by aspartate 1-decarboxylase: AOB99_03765.
(5) (R)-Pantoate + beta-Alanine => Pantothenate. Reaction R02473.

Reaction sequence 18 (genes listed for only part of it):
(1) Pantothenate => D-4'-Phosphopantothenate. ATP + Pantothenate <=> ADP + D-4'-Phosphopantothenate (R03018, EC 2.7.1.33). Catalysed by type I pantothenate kinase: AOB99_00625.
(2) D-4'-Phosphopantothenate => (R)-4'-Phosphopantothenoyl-L-cysteine. Reaction R04230 or R04231.
(3) (R)-4'-Phosphopantothenoyl-L-cysteine => Pantetheine 4'-phosphate. Reaction R03269.
(4) Pantetheine 4'-phosphate => Dephospho-CoA. ATP + Pantetheine 4'-phosphate <=> Diphosphate + Dephospho-CoA (R03035, EC 2.7.7.3). Catalysed by pantetheine-phosphate adenylyltransferase: coaD (AOB99_00175).
(5) Dephospho-CoA => CoA. ATP + Dephospho-CoA <=> ADP + CoA (R00130, EC 2.7.1.24). Catalysed by dephospho-CoA kinase: coaE (AOB99_12095).

Further reactions:
  Cob(II)yrinate a,c diamide => Adenosyl cobyrinate a,c diamide. 2 ATP + 2 Cob(II)yrinate a,c diamide + [Reduced NADPH---hemoprotein reductase] <=> 2 Triphosphate + 2 Adenosyl cobyrinate a,c diamide + [Oxidized NADPH---hemoprotein reductase] (R12184, EC 2.5.1.17). Catalysed by cob(I)alamin adenosyltransferase: AOB99_08620.
  Coproporphyrin III => Fe-coproporphyrin III. Fe-coproporphyrin III + 2 H+ <=> Coproporphyrin III + Fe2+ (R11329, EC 4.99.1.9). Catalysed by protoporphyrin/coproporphyrin ferrochelatase: AOB99_12840.
  Nicotinate D-ribonucleotide => Deamino-NAD+. ATP + Nicotinate D-ribonucleotide <=> Diphosphate + Deamino-NAD+ (R03005, EC 2.7.7.18). Catalysed by nicotinate-nucleotide adenylyltransferase: AOB99_04915.
  Deamino-NAD+ => NAD+. ATP + Deamino-NAD+ + L-Glutamine + H2O <=> AMP + Diphosphate + NAD+ + L-Glutamate (R00257, EC 6.3.5.1). Catalysed by NAD+ synthase (glutamine-hydrolysing): AOB99_11420.
  7,8-Dihydroneopterin => 6-(Hydroxymethyl)-7,8-dihydropterin. 7,8-Dihydroneopterin <=> Glycolaldehyde + 6-(Hydroxymethyl)-7,8-dihydropterin (R03504, EC 4.1.2.25). Catalysed by 7,8-dihydroneopterin aldolase/epimerase/oxygenase: folB (AOB99_13755).
  6-(Hydroxymethyl)-7,8-dihydropterin => Dihydropteroate. 6-(Hydroxymethyl)-7,8-dihydropterin + 4-Aminobenzoate <=> Dihydropteroate + H2O (R03066, EC 2.5.1.15). Catalysed by dihydropteroate synthase: folP (AOB99_01500).
  6-Hydroxymethyl-7,8-dihydropterin diphosphate => Dihydropteroate. 6-Hydroxymethyl-7,8-dihydropterin diphosphate + 4-Aminobenzoate <=> Diphosphate + Dihydropteroate (R03067, EC 2.5.1.15). Catalysed by dihydropteroate synthase: folP.
  Dihydropteroate => Dihydrofolate. ATP + Dihydropteroate + L-Glutamate <=> ADP + Orthophosphate + Dihydrofolate (R02237, EC 6.3.2.12, 6.3.2.17). Catalysed by dihydrofolate synthase / folylpolyglutamate synthase: AOB99_10950.
  D-Glucose 1-phosphate => UDP-glucose. UTP + D-Glucose 1-phosphate <=> Diphosphate + UDP-glucose (R00289, EC 2.7.7.9). Catalysed by UTP--glucose-1-phosphate uridylyltransferase: AOB99_09370, AOB99_16985.
  UDP-glucose => UDP-glucuronate. UDP-glucose + H2O + 2 NAD+ <=> UDP-glucuronate + 2 NADH + 2 H+ (R00286, EC 1.1.1.22). Catalysed by UDPglucose 6-dehydrogenase: AOB99_00290.
  Thiamin monophosphate => Thiamine. Thiamin monophosphate + H2O <=> Thiamine + Orthophosphate (R02135, EC 3.1.3.1). Catalysed by alkaline phosphatase: AOB99_14135.
  3-Aminopropanal => beta-Alanine. 3-Aminopropanal + NAD+ + H2O <=> beta-Alanine + NADH + H+ (R00904, EC 1.2.1.3). Catalysed by aldehyde dehydrogenase (NAD+): AOB99_12375.
  8-Amino-7-(carboxyamino)nonanoate => Dethiobiotin. 8-Amino-7-(carboxyamino)nonanoate + ATP <=> Dethiobiotin + ADP + Orthophosphate (R12934, EC 6.3.3.3). Catalysed by dethiobiotin synthetase: bioD, AOB99_08420.
  7,8-Dihydroneopterin 3'-triphosphate => 7,8-Dihydroneopterin. 7,8-Dihydroneopterin 3'-triphosphate + 3 H2O <=> 7,8-Dihydroneopterin + 3 Orthophosphate (R04620, EC 3.1.3.1). Catalysed by alkaline phosphatase: AOB99_14135.
  7,8-Dihydroneopterin 3'-triphosphate => Dihydroneopterin phosphate. 7,8-Dihydroneopterin 3'-triphosphate + H2O <=> Dihydroneopterin phosphate + Diphosphate (R04638, EC 3.6.1.67). Catalysed by dihydroneopterin triphosphate diphosphatase: nudB (AOB99_07580).
  Chorismate => 4-Amino-4-deoxychorismate. Chorismate + L-Glutamine <=> 4-Amino-4-deoxychorismate + L-Glutamate (R01716, EC 2.6.1.85). Catalysed by para-aminobenzoate synthetase component II: AOB99_15350; para-aminobenzoate synthetase component I: pabB (AOB99_09985).
  4-Amino-4-deoxychorismate => 4-Aminobenzoate. 4-Amino-4-deoxychorismate <=> 4-Aminobenzoate + Pyruvate (R05553, EC 4.1.3.38). Catalysed by 4-amino-4-deoxychorismate lyase: AOB99_06750.
  Phylloquinone => Phylloquinol. Phylloquinone + NADH + H+ <=> Phylloquinol + NAD+ (R03816, EC 1.6.5.2). Catalysed by NAD(P)H dehydrogenase (quinone): AOB99_06955.
  Heme => Heme O. Heme + H2O + trans,trans-Farnesyl diphosphate <=> Heme O + Diphosphate (R07411, EC 2.5.1.141). Catalysed by heme o synthase: AOB99_03340.
  GTP => 7,8-Dihydroneopterin 3'-triphosphate. GTP + H2O <=> 7,8-Dihydroneopterin 3'-triphosphate + Formate (R00424, EC 3.5.4.16). Catalysed by GTP cyclohydrolase IA: folE (AOB99_05590).
  7,8-Dihydroneopterin 3'-triphosphate => 6-Pyruvoyltetrahydropterin. 7,8-Dihydroneopterin 3'-triphosphate <=> 6-Pyruvoyltetrahydropterin + Triphosphate (R04286, EC 4.2.3.12). Catalysed by 6-pyruvoyltetrahydropterin/6-carboxytetrahydropterin synthase: AOB99_13170.
  4-Methyl-5-(2-phosphooxyethyl)thiazole + 4-Amino-5-hydroxymethyl-2-methylpyrimidine diphosphate => Thiamin monophosphate. 4-Amino-5-hydroxymethyl-2-methylpyrimidine diphosphate + 4-Methyl-5-(2-phosphooxyethyl)thiazole <=> Diphosphate + Thiamin monophosphate (R03223, EC 2.5.1.3). Catalysed by thiamine-phosphate pyrophosphorylase: AOB99_15145.
  Menaquinone => Menaquinol. Menaquinone + H+ + NADH <=> Menaquinol + NAD+ (R02964, EC 1.6.5.2). Catalysed by NAD(P)H dehydrogenase (quinone): AOB99_06955.
  NAD+ => NADP+. ATP + NAD+ <=> ADP + NADP+ (R00104, EC 2.7.1.23). Catalysed by NAD+ kinase: ppnK (AOB99_11565).
  6-Hydroxymethyl-7,8-dihydropterin diphosphate => N-[(7,8-Dihydropterin-6-yl)methyl]-4-(beta-D-ribofuranosyl)aniline 5'-phosphate. 6-Hydroxymethyl-7,8-dihydropterin diphosphate + 4-(beta-D-Ribofuranosyl)aniline 5'-phosphate <=> N-[(7,8-Dihydropterin-6-yl)methyl]-4-(beta-D-ribofuranosyl)aniline 5'-phosphate + Diphosphate (R10339, EC 2.5.1.105). Catalysed by 7,8-dihydropterin-6-yl-methyl-4-(beta-D-ribofuranosyl)aminobenzene 5'-phosphate synthase: AOB99_10020.
  Tetrahydrofolate <=> THF-L-glutamate. ATP + Tetrahydrofolate + L-Glutamate <=> ADP + Orthophosphate + THF-L-glutamate (R00942, EC 6.3.2.17). Catalysed by dihydrofolate synthase / folylpolyglutamate synthase: AOB99_10950.
  UDP-glucuronate <=> UDP-D-galacturonate (R01385, EC 5.1.3.6). Catalysed by UDP-glucuronate 4-epimerase: AOB99_09365.
  4-Amino-5-hydroxymethyl-2-methylpyrimidine => 4-Amino-2-methyl-5-(phosphooxymethyl)pyrimidine. ATP + 4-Amino-5-hydroxymethyl-2-methylpyrimidine <=> ADP + 4-Amino-2-methyl-5-(phosphooxymethyl)pyrimidine (R03471, EC 2.7.1.49). Catalysed by hydroxymethylpyrimidine/phosphomethylpyrimidine kinase: AOB99_09920.
  Enzyme N6-(dihydrolipoyl)lysine <=> Enzyme N6-(lipoyl)lysine. Enzyme N6-(dihydrolipoyl)lysine + NAD+ <=> Enzyme N6-(lipoyl)lysine + NADH + H+ (R07618, EC 1.8.1.4). Catalysed by dihydrolipoyl dehydrogenase: AOB99_12055.
  Pyridoxal <=> Pyridoxal phosphate. ATP + Pyridoxal <=> ADP + Pyridoxal phosphate (R00174, EC 2.7.1.35). Catalysed by pyridoxine kinase: AOB99_08855.
  L-Methionine => S-Adenosyl-L-methionine. Orthophosphate + Diphosphate + S-Adenosyl-L-methionine <=> ATP + L-Methionine + H2O (R00177, EC 2.5.1.6). Catalysed by S-adenosylmethionine synthetase: AOB99_12300.
  Nicotinamide => Nicotinate. Nicotinamide + H2O <=> Nicotinate + Ammonia (R01268, EC 3.5.1.19). Catalysed by nicotinamidase/pyrazinamidase: AOB99_09430.
  Nicotinate => Nicotinate D-ribonucleotide. Nicotinate D-ribonucleotide + Diphosphate + ADP + Orthophosphate <=> Nicotinate + 5-Phospho-alpha-D-ribose 1-diphosphate + ATP + H2O + H+ (R01724, EC 6.3.4.21). Catalysed by nicotinate phosphoribosyltransferase: AOB99_06280.
  Cob(I)alamin => Cobamide coenzyme. ATP + Cob(I)alamin <=> Triphosphate + Cobamide coenzyme (R01492, EC 2.5.1.17). Catalysed by cob(I)alamin adenosyltransferase: AOB99_08620.
  Pyridoxine <=> Pyridoxine phosphate. ATP + Pyridoxine <=> ADP + Pyridoxine phosphate (R01909, EC 2.7.1.35). Catalysed by pyridoxine kinase: AOB99_08855.
  L-Cysteine => [Enzyme]-S-sulfanylcysteine. [Enzyme]-cysteine + L-Cysteine <=> [Enzyme]-S-sulfanylcysteine + L-Alanine (R07460, EC 2.8.1.7). Catalysed by cysteine desulfurase: AOB99_11365.
  Octanoic acid => [Lipoyl-carrier protein E2]-N6-octanoyl-L-lysine. ATP + Octanoic acid + Lipoyl-carrier protein E2 <=> [Lipoyl-carrier protein E2]-N6-octanoyl-L-lysine + AMP + Diphosphate (R12429, EC 6.3.1.20). Catalysed by lipoate---protein ligase: lplA (AOB99_07305).
  THF-polyglutamate <=> THF-polyglutamate. ATP + THF-polyglutamate(n) + L-Glutamate <=> ADP + Orthophosphate + THF-polyglutamate(n+1) (R04241, EC 6.3.2.17). Catalysed by dihydrofolate synthase / folylpolyglutamate synthase: AOB99_10950.

Other genes on the map:
  AOB99_03780: 2-amino-4-hydroxy-6-hydroxymethyldihydropteridine pyrophosphokinase [K00950; EC 2.7.6.3]

This pathway is Biosynthesis of cofactors - Proteus mirabilis CYPV1.
KEGG pathway pvl01240

Modules complete in this genome:
  Riboflavin biosynthesis, plants and bacteria, GTP => riboflavin/FMN/FAD (M00125)
  Thiamine biosynthesis, prokaryotes, AIR (+ DXP/tyrosine) => TMP/TPP (M00127)
  Adenine ribonucleotide biosynthesis, IMP => ADP,ATP (M00049)
  De novo pyrimidine biosynthesis, glutamine (+ PRPP) => UMP (M00051)
  Pyrimidine ribonucleotide biosynthesis, UMP => UDP/UTP,CDP/CTP (M00052)
  C1-unit interconversion, prokaryotes (M00140)
  Menaquinone biosynthesis, chorismate (+ polyprenyl-PP) => menaquinol (M00116)
  Ubiquinone biosynthesis, prokaryotes, chorismate (+ polyprenyl-PP) => ubiquinol (M00117)
  Glutathione biosynthesis, glutamate => glutathione (M00118)
  Heme biosynthesis, plants and bacteria, glutamate => heme (M00121)
  Biotin biosynthesis, pimeloyl-ACP/CoA => biotin (M00123)
  Pyridoxal phosphate biosynthesis, erythrose-4P => pyridoxal-P (M00124)
  Pimeloyl-ACP biosynthesis, BioC-BioH pathway, malonyl-ACP => pimeloyl-ACP (M00572)
  Siroheme biosynthesis, glutamyl-tRNA => siroheme (M00846)
  Lipoic acid biosynthesis, plants and bacteria, octanoyl-ACP => dihydrolipoyl-E2/H (M00881)
  Molybdenum cofactor biosynthesis, GTP => molybdenum cofactor (M00880)
